Organism: Rattus norvegicus
Category: Metabolic

## Description
A triglyceride (TG, triacylglycerol, TAG, or triacylglyceride) is an ester derived from glycerol and three fatty acids. Triglycerides are the main constituents of body fat in humans and other animals, as well as vegetable fat. They are also present in the blood to enable the bidirectional transference of adipose fat and blood glucose from the liver, and are a major component of human skin oils (Wikipedia). De novo biosynthesis of triglycerides is also known as the phosphatidic acid pathway, and it is mainly associated with the liver and adipose tissue. All membrane-localized enzymes are coloured dark green in the image. First, dihydroxyacetone phosphate (or glycerone phosphate) from glycolysis is used by the cytosolic enzyme glycerol-3-phosphate dehydrogenase [NAD(+)] to synthesize sn-glycerol 3-phosphate. Second, the mitochondrial outer membrane enzyme glycerol-3-phosphate acyltransferase esterifies an acyl-group to the sn-1 position of sn-glycerol 3-phosphate to form 1-acyl-sn-glycerol 3-phosphate (lysophosphatidic acid or LPA). The next three steps are localized to the endoplasmic reticulum membrane. The enzyme 1-acyl-sn-glycerol-3-phosphate acyltransferase converts LPA into phosphatidic acid (1,2-diacyl-sn-glycerol 3-phosphate) by esterifying an acyl-group to the sn-2 position of the glycerol backbone. Next, magnesium-dependent phosphatidate phosphatase catalyzes the conversion of phosphatidic acid into diacylglycerol. Last, the enzyme diacylglycerol O-acyltransferase synthesizes triacylglycerol from diacylglycerol and a fatty acyl-CoA.

## Proteins
Glycerol-3-phosphate dehydrogenase [NAD(+)] (Gpd1l, D3ZAP9); Glycerol-3-phosphate acyltransferase 2, mitochondrial (Gpat2, D3ZI76); 1-acylglycerol-3-phosphate O-acyltransferase 1; Lipin 2; Diacylglycerol O-acyltransferase 1 (Dgat1, Q9ERM3)

## Metabolites
Anteisopentadecanoyl-CoA; Coenzyme A; DG(10:0/a-15:0/0:0); Decanoyl-CoA; Dihydroxyacetone phosphate; Glycerol 3-phosphate; Hydrogen Ion; Isoheneicosanoyl-CoA; LPA(10:0/0:0); NAD; NADH; PA(10:0/a-15:0); Phosphate; TG(10:0/a-15:0/i-21:0); Water

## Steps
1. NADH + Dihydroxyacetone phosphate + Hydrogen Ion => NAD + Glycerol 3-phosphate; enzyme: Glycerol-3-phosphate dehydrogenase [NAD(+)], cytoplasmic (Gpd1l)
2. Decanoyl-CoA + Glycerol 3-phosphate => Coenzyme A + LPA(10:0/0:0); enzyme: Glycerol-3-phosphate acyltransferase 2, mitochondrial (Gpat2)
3. Transport: LPA(10:0/0:0) [Mitochondrial Outer Membrane] => LPA(10:0/0:0) [Endoplasmic Reticulum Membrane]
4. Anteisopentadecanoyl-CoA + LPA(10:0/0:0) => Coenzyme A + PA(10:0/a-15:0); enzyme: 1-acylglycerol-3-phosphate O-acyltransferase 1
5. Water + PA(10:0/a-15:0) => DG(10:0/a-15:0/0:0) + Phosphate; enzyme: Lipin 2
6. DG(10:0/a-15:0/0:0) + Isoheneicosanoyl-CoA => Coenzyme A + TG(10:0/a-15:0/i-21:0); enzyme: Diacylglycerol O-acyltransferase (Dgat1)

## Linked pathways
Glycolysis via Dihydroxyacetone phosphate

Pathway: De Novo Triacylglycerol Biosynthesis TG(10:0/a-15:0/i-21:0) (SMP0105095, PW106136)